Phosphatidylethanolamine Biosynthesis PE(16:1(9Z)/14:0) (SMP0131370, PW133038)

Organism: Mus musculus
Category: Metabolite Pathway / Metabolic
Propagated by homology from PW016044

Summary
Phosphatidylethanolamines (PE) are a class of phospholipids that incorporate a phosphoric acid headgroup into a diacylglycerol backbone. They are the second most abundant phospholipid in eukaryotic cell membranes, and contrary to phosphatidylcholine, it is concentrated with phosphatidylserine in the cell membrane's inner leaflet. In Homo sapiens, there exist two phosphatidylethanolamine biosynthesis pathways. In the visualization, all enzymes that are dark green in colour are membrane-localized. The first pathway synthesizes phosphatidylethanolamine from ethanolamine via the Kennedy pathway. First, the cytosol-localized enzyme choline/ethanolamine kinase catalyzes the conversion of choline into phosphocholine. Second, choline-phosphate cytidylyltransferase, localized to the endoplasmic reticulum membrane, catalyzes the conversion of phosphocholine to CDP-choline. Last, choline/ethanolaminephosphotransferase catalyzes phosphatidylcholine biosynthesis from CDP-choline. It requires either magnesium or manganese ions as cofactors. Phosphatidylethanolamine is also synthesized from phosphatidylserine at the mitochondrial inner membrane by phosphatidylserine decarboxylase. Phosphatidylserine, itself, is synthesized using a base-exchange reaction with phosphatidylcholine. This reaction is catalyzed by phosphatidylserine synthase which is located in the endoplasmic reticulum membrane.

Proteins
Ethanolamine-phosphate cytidylyltransferase (Pcyt2, Q922E4)

Metabolites
Adenosine diphosphate; Adenosine triphosphate; Carbon dioxide; CDP-ethanolamine; Choline; Cytidine monophosphate; Cytidine triphosphate; DG(16:1(9Z)/14:0/0:0); Ethanolamine; Hydrogen Ion; L-Serine; O-Phosphoethanolamine; PC(16:1(9Z)/14:0); PE(16:1(9Z)/14:0); Phosphatidylcholine; PS(16:1(9Z)/14:0); Pyrophosphate

Reactions among these elements
1. Ethanolamine + Adenosine triphosphate => O-Phosphoethanolamine + Adenosine diphosphate + Hydrogen Ion; catalyst: Choline/ethanolamine kinase (Chka)
2. Cytidine triphosphate + O-Phosphoethanolamine => Pyrophosphate + CDP-ethanolamine; catalyst: Ethanolamine-phosphate cytidylyltransferase (Pcyt2)
3. CDP-ethanolamine + DG(16:1(9Z)/14:0/0:0) => Cytidine monophosphate + PE(16:1(9Z)/14:0); catalyst: Choline/ethanolaminephosphotransferase
4. PC(16:1(9Z)/14:0) + L-Serine => Choline + PS(16:1(9Z)/14:0); catalyst: Phosphatidylserine synthase
5. PS(16:1(9Z)/14:0) + Hydrogen Ion => PE(16:1(9Z)/14:0) + Carbon dioxide; catalyst: phosphatidylserine decarboxylase, Phosphatidylserine decarboxylase

References
PMID 9714798, PMID 10706593, PMID 19468303, PMID 15489334, PMID 21183079, PMID 9516423, PMID 161410